C_beijerinckii_791 (DriesClose/Validation-PaRMMoSaHN): indole-3-acetate biosynthesis III (bacteria)
Organism: an organism or community that the file does not name
7 reactions and 1 gene.

reaction | equation | compartment | EC | gene rule | PMID
rxn00231_c0: Acetamide amidohydrolase | H2O + Acetamide -> NH3 + Acetate | cytosol | 3.5.1.4 | HFBJIN_11065 | -
rxn01843_c0: 2-phenylacetamide amidohydrolase | H2O + H+ + 2-Phenylacetamide -> NH3 + PACT | cytosol | 3.5.1.4 | HFBJIN_11065 | -
rxn02222_c0: Indole-3-acetamide amidohydrolase | H2O + Indole-3-acetamide -> NH3 + Indoleacetate | cytosol | 3.5.1.4 | HFBJIN_11065 | -
rxn02275_c0: 4-Guanidinobutanamide amidohydrolase | H2O + 4-Guanidinobutanamide -> NH3 + 4-Guanidinobutanoate | cytosol | 3.5.1.4 | HFBJIN_11065 | -
rxn03839_c0: AMID5 | H2O + Acrylamide -> NH3 + Acrylate | cytosol | 3.5.1.4 | HFBJIN_11065 | -
rxn03869_c0: Acylamide aminohydrolase | H2O + Benzamide -> NH3 + Benzoate | cytosol | 3.5.1.4 | HFBJIN_11065 | -
rxn06522_c0: Monocarboxylic acid amide amidohydrolase | H2O + Monocarboxylic acid amide -> NH3 + Carboxylic acid | cytosol | 3.5.1.4 | HFBJIN_11065 | -